A KEGG organism pathway
Organism: Chlamydia gallinacea (Prokaryotes > Bacteria > Chlamydiota > Chlamydia)
Projected from a reference pathway through KEGG orthologs, so not all of it need apply to this organism.

[Reactions]
- L-Aspartate => 4-Phospho-L-aspartate. ATP + L-Aspartate <=> ADP + 4-Phospho-L-aspartate (R00480, EC 2.7.2.4). Catalysed by aspartate kinase: M787_000405.
- 4-Phospho-L-aspartate => L-Aspartate 4-semialdehyde. L-Aspartate 4-semialdehyde + Orthophosphate + NADP+ <=> 4-Phospho-L-aspartate + NADPH + H+ (R02291, EC 1.2.1.11). Catalysed by aspartate-semialdehyde dehydrogenase: M787_000410.
- Links 2-Oxoglutarate + L-Phenylalanine and L-Glutamate + Phenylpyruvate. L-Phenylalanine + 2-Oxoglutarate <=> Phenylpyruvate + L-Glutamate (R00694, EC 2.6.1.1). Catalysed by aspartate aminotransferase: M787_001935.
- Links 2-Oxoglutarate + L-Tyrosine and L-Glutamate + 3-(4-Hydroxyphenyl)pyruvate. L-Tyrosine + 2-Oxoglutarate <=> 3-(4-Hydroxyphenyl)pyruvate + L-Glutamate (R00734, EC 2.6.1.1). Catalysed by aspartate aminotransferase: M787_001935.
- 2-Oxoglutarate => Succinyl-CoA. 2-Oxoglutarate + CoA + NAD+ <=> Succinyl-CoA + CO2 + NADH + H+ (R08549, EC 1.2.1.105). Catalysed by 2-oxoglutarate dehydrogenase E1 component: M787_003865; dihydrolipoyl dehydrogenase: M787_001505; 2-oxoglutarate dehydrogenase E2 component (dihydrolipoamide succinyltransferase): M787_003020, M787_003870.
- 2-Oxoadipate => Glutaryl-CoA. 2-Oxoadipate + CoA + NAD+ <=> Glutaryl-CoA + CO2 + NADH + H+ (R01933, EC 1.2.1.-). Catalysed by dihydrolipoyl dehydrogenase: M787_001505; 2-oxoglutarate dehydrogenase E2 component (dihydrolipoamide succinyltransferase): M787_003020, M787_003870.
- Pyruvate => Acetyl-CoA. Pyruvate + CoA + NAD+ <=> Acetyl-CoA + CO2 + NADH + H+ (R00209, EC 1.2.1.104). Catalysed by pyruvate dehydrogenase E1 component subunit alpha: M787_004150; pyruvate dehydrogenase E1 component subunit beta: M787_004145; dihydrolipoyl dehydrogenase: M787_001505; pyruvate dehydrogenase E2 component (dihydrolipoyllysine-residue acetyltransferase): M787_004140.
- 3-Methyl-2-oxobutanoic acid => 2-Methylpropanoyl-CoA. 3-Methyl-2-oxobutanoic acid + CoA + NAD+ <=> 2-Methylpropanoyl-CoA + CO2 + NADH + H+ (R01210, EC 1.2.1.25). Catalysed by dihydrolipoyl dehydrogenase: M787_001505; 2-oxoisovalerate dehydrogenase E1 component: M787_003450.
- (S)-3-Methyl-2-oxopentanoic acid => (S)-2-Methylbutanoyl-CoA. (S)-3-Methyl-2-oxopentanoic acid + CoA + NAD+ <=> (S)-2-Methylbutanoyl-CoA + CO2 + NADH + H+ (R03171, EC 1.2.1.25). Catalysed by dihydrolipoyl dehydrogenase: M787_001505; 2-oxoisovalerate dehydrogenase E1 component: M787_003450.
- Oxaloacetate <=> L-Aspartate. L-Aspartate + 2-Oxoglutarate <=> Oxaloacetate + L-Glutamate (R00355, EC 2.6.1.1). Catalysed by aspartate aminotransferase: M787_001935.
- 4-Methyl-2-oxopentanoate => 3-Methylbutanoyl-CoA. 4-Methyl-2-oxopentanoate + CoA + NAD+ <=> 3-Methylbutanoyl-CoA + CO2 + NADH + H+ (R01651, EC 1.2.1.25). Catalysed by dihydrolipoyl dehydrogenase: M787_001505; 2-oxoisovalerate dehydrogenase E1 component: M787_003450.

This pathway is 2-Oxocarboxylic acid metabolism - Chlamydia gallinacea.
KEGG pathway cgz01210
Class: Pathway map

[Modules complete in this genome]
- Citrate cycle, second carbon oxidation, 2-oxoglutarate => oxaloacetate (M00011)
- Pyruvate oxidation, pyruvate => acetyl-CoA (M00307)
